Generated by homology with MetaCyc database (JunGeng/Microbiota-D3): xyloglucan degradation II (exoglucanase)
Organism: Parabacteroides merdae ATCC 43184
6 reactions and 4 genes.

1. isoprimeverose alpha-xylosidase, EC 3.2.1.177
   isoprimeverose + H2O => D-Glucose + alpha-D-xylopyranose  (system)
   Genes: DY317_RS10370 [WP_005633487.1]
   Evidence: PMID 11523897

2. XLXG xyloglucan oligosaccharide beta-galactosidase, EC 3.2.1.23
   XLXG xyloglucan oligosaccharide + H2O => XXXG xyloglucan oligosaccharide + Galactose  (system)
   Genes: DY317_RS10055 [WP_005633642.1]
   Evidence: PMID 15541296

3. XLFG alpha fucosidase, EC 3.2.1.51
   XLFG xyloglucan oligosaccharide + H2O => XLLG xyloglucan oligosaccharide + L-Fucose  (system)
   Genes: DY317_RS12425 [WP_005634631.1] or DY317_RS10565 [WP_087879961.1]

4. XLLG xyloglucan oligosaccharide beta-galactosidase, EC 3.2.1.23
   XLLG xyloglucan oligosaccharide + 2 H2O => XXXG xyloglucan oligosaccharide + 2 Galactose  (system)
   Genes: DY317_RS10055 [WP_005633642.1]
   Evidence: PMID 15541296

5. XXFG alpha-fucosidase;XXFG alpha fucosidase, EC 3.2.1.51
   XXFG xyloglucan oligosaccharide + H2O => XXLG xyloglucan oligosaccharide + L-Fucose  (system)
   Genes: DY317_RS12425 [WP_005634631.1] or DY317_RS10565 [WP_087879961.1]

6. XXLG xyloglucan oligosaccharide beta-galactosidase, EC 3.2.1.23
   XXLG xyloglucan oligosaccharide + H2O => XXXG xyloglucan oligosaccharide + Galactose  (system)
   Genes: DY317_RS10055 [WP_005633642.1]
   Evidence: PMID 15541296